One subsystem of C_beijerinckii_13821 (DriesClose/Validation-PaRMMoSaHN), a genome-scale metabolic model of an organism or community that the file does not name: 3 reactions and 3 genes.

- 2 H+ + NADH + beta-Alanine <-> H2O + NAD + 3-Aminopropanal in the cytosol. 3-aminopropanal:NAD+ oxidoreductase (EC 1.2.1.3, 1.1.1.70), encoded by EGBHEG_04120 or EGBHEG_26430 or EGBHEG_26450.
- H2O + NAD + 4-Aminobutanal -> 2 H+ + NADH + GABA in the cytosol. 4-aminobutanal:NAD+ 1-oxidoreductase (EC 1.2.1.3, 1.1.1.70), encoded by EGBHEG_04120 or EGBHEG_26430 or EGBHEG_26450.
- 2 H2O + NAD + 1-Pyrroline -> 2 H+ + NADH + GABA in the cytosol. 1-pyrroline dehydrogenase (EC 1.2.1.19, 1.5.1.35), encoded by EGBHEG_04120 or EGBHEG_26430 or EGBHEG_26450.

Subsystem: putrescine degradation IV